Path2Models BMID000000140884: Pantothenate and CoA biosynthesis
Organism: Synechococcus elongatus (strain PCC 7942)
17 reactions and 13 genes.
The model assigns no subsystems; reactions are grouped by the KEGG pathway of their KEGG reaction, so a group may be only a fragment of its pathway. Arrows are two-way because the pipeline did not curate directions.

1. pyruvate:pyruvate acetaldehydetransferase (decarboxylating), EC 2.2.1.6, 4.1.3.18
   H(+) + 2 pyruvate <-> CO(2) + 2-acetyllactate  (intracellular)
   Genes: Synpcc7942_0139 or Synpcc7942_2434

2. 2,3-Dihydroxy-3-methylbutanoate:NADP+ oxidoreductase (isomerizing), EC 1.1.1.86
   H(+) + 2-acetyllactate + NADPH <-> NADP(+) + 2,3-dihydroxy-3-methylbutanoate  (intracellular)
   Genes: Synpcc7942_1552

3. 2,3-Dihydroxy-3-methylbutanoate hydro-lyase, EC 4.2.1.9
   2,3-dihydroxy-3-methylbutanoate <-> H2O + 3-methyl-2-oxobutanoate  (intracellular)
   Genes: Synpcc7942_0626

4. L-Valine:2-oxoglutarate aminotransferase, EC 2.6.1.42, 2.6.1.6
   3-methyl-2-oxobutanoate + L-glutamate <-> L-valine zwitterion + 2-oxoglutarate  (intracellular)
   Genes: Synpcc7942_1029 or Synpcc7942_2258

5. 5,10-Methylenetetrahydrofolate:3-methyl-2-oxobutanoate hydroxymethyltransferase, EC 2.1.2.11
   (6R)-5,10-methylenetetrahydrofolate + H2O + 3-methyl-2-oxobutanoate <-> (6S)-5,6,7,8-tetrahydrofolate + 2-dehydropantoate  (intracellular)
   Genes: Synpcc7942_2381

6. N-[(R)-4'-Phosphopantothenoyl]-L-cysteine carboxy-lyase, EC 4.1.1.36
   H(+) + N-[(R)-4-phosphonatopantothenoyl]-L-cysteinate <-> CO(2) + D-pantetheine 4'-phosphate  (intracellular)
   Genes: Synpcc7942_0292

7. ATP:pantothenate 4'-phosphotransferase, EC 2.7.1.33, 2.7.1.34
   H(+) + D-pantetheine 4'-phosphate + ADP <-> pantetheine + ATP  (intracellular)
   Genes: Synpcc7942_1808

8. ATP:pantetheine-4'-phosphate adenylyltransferase, EC 2.7.7.3
   H(+) + ATP + D-pantetheine 4'-phosphate <-> diphosphate(3-) + 3'-dephospho-CoA(2-)  (intracellular)
   Genes: Synpcc7942_2007

9. ATP:dephospho-CoA 3'-phosphotransferase, EC 2.7.1.24
   H(+) + CoA + ADP <-> ATP + 3'-dephospho-CoA(2-)  (intracellular)
   Genes: Synpcc7942_0273

10. Dephospho-CoA nucleotidohydrolase, EC 3.6.1.9
   H2O + 3'-dephospho-CoA(2-) <-> 2 H(+) + AMP + D-pantetheine 4'-phosphate  (intracellular)
   Genes: Synpcc7942_2007

11. (R)-Pantoate:beta-alanine ligase (AMP-forming), EC 6.3.2.1
   H(+) + diphosphate(3-) + AMP + (R)-pantothenate <-> beta-alanine zwitterion + ATP + (R)-pantoate  (intracellular)
   Genes: Synpcc7942_1151

12. Pantothenate amidohydrolase, EC 3.5.1.22
   H2O + (R)-pantothenate <-> beta-alanine zwitterion + (R)-pantoate  (intracellular)
   Genes: Synpcc7942_1151

13. (R)-4'-Phosphopantothenate:L-cysteine ligase, EC 6.3.2.5
   H(+) + diphosphate(3-) + AMP + N-[(R)-4-phosphonatopantothenoyl]-L-cysteinate <-> ATP + (R)-4'-phosphopantothenate + L-cysteine zwitterion  (intracellular)
   Genes: Synpcc7942_0292

14. (R)-4'-Phosphopantothenate:L-cysteine ligase, EC 6.3.2.5
   (R)-4'-phosphopantothenate + L-cysteine zwitterion + CTP(3-) <-> H(+) + diphosphate(3-) + CMP + N-[(R)-4-phosphonatopantothenoyl]-L-cysteinate  (intracellular)
   Genes: Synpcc7942_0292

15. ATP:pantothenate 4'-phosphotransferase, EC 2.7.1.33
   H(+) + N-[(R)-4-phosphonatopantothenoyl]-L-cysteinate + ADP <-> ATP + N-[(R)-pantothenoyl]-L-cysteinate  (intracellular)
   Genes: Synpcc7942_1808

16. ATP:pantothenate 4'-phosphotransferase, EC 2.7.1.33
   H(+) + (R)-4'-phosphopantothenate + ADP <-> ATP + (R)-pantothenate  (intracellular)
   Genes: Synpcc7942_1808

17. CoA:apo-[acyl-carrier-protein] pantetheinephosphotransferase, EC 2.7.8.-, 2.7.8.7
   CoA + apo-[acyl-carrier protein] <-> adenosine 3',5'-bisphosphate + holo-[acyl-carrier protein]  (intracellular)
   Genes: Synpcc7942_1805

Genes: Synpcc7942_1029, Synpcc7942_2258, Synpcc7942_0626, Synpcc7942_0139, Synpcc7942_2434, Synpcc7942_1151, Synpcc7942_0273, Synpcc7942_1808, Synpcc7942_0292, Synpcc7942_2381, Synpcc7942_1552, Synpcc7942_2007, Synpcc7942_1805